One subsystem of AGORA2 Bifidobacterium animalis lactis Bl 04 ATCC SD5219, a genome-scale metabolic model of Bifidobacterium animalis lactis Bl 04 ATCC SD5219, version 2.01: 6 reactions and 6 genes.

1. L-arabinitol:NADP oxidoreductase, EC 1.1.1.21
   L-arabinitol + Nicotinamide adenine dinucleotide phosphate ⇌ L-arabinose + proton + Nicotinamide adenine dinucleotide phosphate - reduced  (cytosol)
   Genes: 580050.13.peg.704

2. L-arabinose isomerase, EC 5.3.1.4
   L-arabinose ⇌ L-Ribulose  (cytosol)
   Genes: 580050.13.peg.66

3. L-ribulose-5-phosphate 3-epimerase, EC 5.1.3.22, 5.-.-.-
   L-Ribulose 5-phosphate ⇌ L-Xylulose 5-phosphate  (cytosol)
   Genes: 580050.3.796_38.peg

4. L-ribulose-phosphate 4-epimerase, EC 5.1.3.4
   L-Ribulose 5-phosphate ⇌ D-xylulose 5-phosphate(2-)  (cytosol)
   Genes: 580050.13.peg.65

5. UDPglucoseNAD+ oxidoreductase, EC 1.1.1.22
   Water + 2 Nicotinamide adenine dinucleotide + UDPglucose ⇌ 3 proton + 2 Nicotinamide adenine dinucleotide - reduced + UDP-D-glucuronate  (cytosol)
   Genes: 580050.13.peg.1397

6. xylose isomerase, EC 5.3.1.5
   aldehydo-D-xylose ⇌ D-xylulose  (cytosol)
   Genes: 580050.13.peg.519

Subsystem: Pentose and glucuronate interconversions